Streptomycin biosynthesis - Moraxella sp. K23
KEGG pathway morx00521
Organism: Moraxella sp. K23 (Prokaryotes > Bacteria > other Gammaproteobacteria > Moraxella)
The steps and any description are KEGG's general ones. This genome's genes are matched to them by orthology.
Only part of this genome's gene assignments is listed here.
Class: Metabolism > Biosynthesis of other secondary metabolites

Streptomycin is an aminocyclitol-aminoglycoside antibiotic produced by Streptomyces griseus. Streptomycin consists of aminocyclitol (streptidine), 6-deoxyhexose (streptose), and N-methyl-L-glucosamine moieties, which are formed by independent biosynthetic pathways. All of the moieties are derived from D-glucose. The streptidine moiety is synthesized via myo-inositol, which is then oxidized at C-1 and transaminated to give scyllo-inosamine. After phosphorylation, the compound is transamidinated by arginine. The same procedure is repeated at the C-3 position. The streptose moiety is made from D-glucose via a dTDP-glucose pathway. The exact biosynthetic route for the N-methyl-L-glucosamine moiety is unknown, though the biosynthetic gene cluster have been proposed.

## dTDP-L-Rha biosynthesis, Glc-1P => dTDP-L-Rha (module M00793, complete in this genome)
Step 1: D-Glucose 1-phosphate => dTDP-glucose. dTTP + D-Glucose 1-phosphate <=> Diphosphate + dTDP-glucose (R02328, EC 2.7.7.24). Catalysed by glucose-1-phosphate thymidylyltransferase: rfbA (MOXK23_08360).
Step 2: dTDP-glucose => dTDP-4-oxo-6-deoxy-D-glucose. dTDP-glucose <=> dTDP-4-oxo-6-deoxy-D-glucose + H2O (R06513, EC 4.2.1.46). Catalysed by dTDP-glucose 4,6-dehydratase: rfbB (MOXK23_08340).
Step 3: dTDP-4-oxo-6-deoxy-D-glucose <=> dTDP-4-dehydro-beta-L-rhamnose (R06514, EC 5.1.3.13). Catalysed by dTDP-4-dehydrorhamnose 3,5-epimerase: rfbC (MOXK23_08370).
Step 4: dTDP-4-dehydro-beta-L-rhamnose => dTDP-L-rhamnose. dTDP-L-rhamnose + NADP+ <=> dTDP-4-dehydro-beta-L-rhamnose + NADPH + H+ (R02777, EC 1.1.1.133). Catalysed by dTDP-4-dehydrorhamnose reductase: rfbD (MOXK23_08350).

## Modules complete in this genome
* dTDP-L-Rha biosynthesis, Glc-1P => dTDP-L-Rha (M00793)
